filtered-Reactions.tbl (DriesClose/Validation-PaRMMoSaHN): D-arabinose degradation I
Organism: an organism or community that the file does not name
7 reactions and 6 genes.

reaction | equation | compartment | EC | gene rule | PMID
rxn00979_c0: glycolaldehyde:NAD+ oxidoreductase | H2O + NAD + Glycolaldehyde <-> 2 H+ + NADH + Glycolate | cytosol | 1.2.1.21 | OCPOBL_10960 | -
rxn01152_c0: D-arabinose aldose-ketose-isomerase | D-Arabinose <-> D-Ribulose | cytosol | 5.3.1.3 | OCPOBL_27075 | -
rxn02263_c0: L-fucose aldose-ketose-isomerase | L-Fucose <-> L-Fuculose | cytosol | 5.3.1.25 | OCPOBL_27075 | -
rxn02319_c0: ATP:L-fuculose 1-phosphotransferase | ATP + L-Fuculose -> H+ + ADP + L-Fuculose1-phosphate | cytosol | 2.7.1.51 | OCPOBL_25105 or OCPOBL_27080 or OCPOBL_28460 | -
rxn01620_c0: L-Fuculose-1-phosphate lactaldehyde-lyase | L-Fuculose1-phosphate <-> Glycerone-phosphate + L-Lactaldehyde | cytosol | 4.1.2.17 | OCPOBL_27085 | -
rxn01053_c0: (S)-lactaldehyde:NAD+ oxidoreductase | H2O + NAD + L-Lactaldehyde -> 2 H+ + NADH + L-Lactate | cytosol | 1.2.1.21 | OCPOBL_10960 | -
rxn15227_c0: D-arabinose aldose-ketose-isomerase | D-Arabinose <-> alpha-D-Ribulose | cytosol | 5.3.1.3 | OCPOBL_27075 | -